374930.9 (emmamglass/PATHGENN): Pantothenate and CoA biosynthesis
Organism: Haemophilus influenzae PittEE
13 reactions and 13 genes.
The model file names no subsystems; reactions are grouped by the subsystem or pathway that their identifiers have in BiGG, VMH, KEGG or MetaCyc, so a group may be only a fragment of its pathway.
The model names genes by KEGG entries, such as hin:HI1584. These are probably homologs, not this organism's own genes.

1. Acetolactate Synthase, EC 2.2.1.6
   2 Pyruvate + H+ -> ALCTT + CO2  (cytosol)
   Genes: hin:HI1584 or hip:CGSHiEE_08430 or hip:CGSHiEE_05525

2. 2,3-Dihydroxy-3-Methylbutanoate:Nadp+ Oxidoreductase (Isomerizing), EC 1.1.1.86
   NADPH + H+ + ALCTT <-> NADP + 2,3-Dihydroxy-isovalerate  (cytosol)
   Genes: hin:HI0682

3. 2,3-Dihydroxy-3-methylbutanoate hydro-lyase, EC 4.2.1.9
   2,3-Dihydroxy-isovalerate -> H2O + 3-Methyl-2-oxobutanoate  (cytosol)
   Genes: hip:CGSHiEE_08425

4. ATP:pantothenate 4'-phosphotransferase, EC 2.7.1.33, 2.7.1.34
   Pantetheine + ATP <-> Phosphopantetheine + ADP + H+  (cytosol)
   Genes: hit:NTHI0713

5. Pantetheine-Phosphate Adenylyltransferase, EC 2.7.7.3
   ATP + Phosphopantetheine -> PPi + Dephospho-CoA  (cytosol)
   Genes: hip:CGSHiEE_08945

6. Dephospho-Coa Kinase, EC 2.7.1.24
   Dephospho-CoA + ATP -> CoA + ADP + H+  (cytosol)
   Genes: hic:NTHIC486_00091 or apag:EIA51_08545

7. Dephospho-CoA nucleotidohydrolase, EC 3.6.1.9
   H2O + Dephospho-CoA <-> AMP + 2 H+ + Phosphopantetheine  (cytosol)
   Genes: hip:CGSHiEE_00690

8. ATP:pantothenate 4'-phosphotransferase, EC 2.7.1.33
   N-Pantothenoylcysteine + ATP <-> ADP + H+ + (R)-4'-Phosphopantothenoyl-L-cysteine  (cytosol)
   Genes: hit:NTHI0713

9. N-[(R)-4'-Phosphopantothenoyl]-L-cysteine carboxy-lyase, EC 4.1.1.36
   (R)-4'-Phosphopantothenoyl-L-cysteine + H+ -> Phosphopantetheine + CO2  (cytosol)
   Genes: hip:CGSHiEE_07195

10. CoA:apo-[acyl-carrier-protein] pantetheinephosphotransferase, EC 2.7.8.-, 2.7.8.7
   apo-ACP + CoA <-> Adenosine 3-5-bisphosphate + ACP  (cytosol)
   Genes: hip:CGSHiEE_02525 or hin:HI0152

11. ATP:pantothenate 4-phosphotransferase
   PAN [extracellular] + H2O [cytosol] + ATP [cytosol] -> ADP [cytosol] + Phosphate [cytosol] + H+ [cytosol] + PAN [cytosol]

12. ATP:pantothenate 4'-phosphotransferase, EC 2.7.1.33
   PAN + ATP <-> ADP + H+ + 4-phosphopantothenate  (cytosol)
   Genes: hit:NTHI0713

13. (R)-4'-Phosphopantothenate:L-Cysteine Ligase, EC 6.3.2.5
   4-phosphopantothenate + L-Cysteine + CTP -> PPi + CMP + 2 H+ + (R)-4'-Phosphopantothenoyl-L-cysteine  (cytosol)
   Genes: hip:CGSHiEE_07195